# Gluconeogenesis from L-Malic Acid (SMP0396487)

Organism: Alistipes shahii WAL 8301
Category: Metabolite Pathway / Metabolic
Propagated by homology from SMP0000839

## Description
Gluconeogenesis from L-malic acid starts from the introduction of L-malic acid into cytoplasm either through a C4 dicarboxylate / orotate:H+ symporter or a dicarboxylate transporter (succinic acid antiporter). L-malic acid is then metabolized through 3 possible ways: NAD driven malate dehydrogenase resulting in oxalacetic acid, NADP driven malate dehydrogenase B resulting pyruvic acid or malate dehydrogenase, NAD-requiring resulting in pyruvic acid. Oxalacetic acid is processed by phosphoenolpyruvate carboxykinase (ATP driven) while pyruvic acid is processed by phosphoenolpyruvate synthetase resulting in phosphoenolpyruvic acid. This compound is dehydrated by enolase resulting in an 2-phosphoglyceric acid which is then isomerized by 2,3-bisphosphoglycerate-independent phosphoglycerate mutase resulting in a 3-phosphoglyceric acid which is phosphorylated by an ATP driven phosphoglycerate kinase resulting in a glyceric acid 1,3-biphosphate. This compound undergoes an NADH driven glyceraldehyde 3-phosphate dehydrogenase reaction resulting in a D-Glyceraldehyde 3-phosphate which is first isomerized into dihydroxyacetone phosphate through an triosephosphate isomerase. D-glyceraldehyde 3-phosphate and Dihydroxyacetone phosphate react through a fructose biphosphate aldolase protein complex resulting in a fructose 1,6-biphosphate. Fructose 1,6-biphosphateis is metabolized by a fructose-1,6-bisphosphatase resulting in a Beta-D-fructofuranose 6-phosphate which is then isomerized into a Beta-D-glucose 6-phosphate through a glucose-6-phosphate isomerase.